Pathway: Metabolic pathways - Corynebacterium afermentans subsp. lipophilum (part 1 of 5)
KEGG pathway cafe01100
Organism: Corynebacterium afermentans subsp. lipophilum (Prokaryotes > Bacteria > Actinomycetota > Corynebacterium)
Genes are placed on KEGG's reference pathway by orthology. The organism may not use every step.
Class: Pathway map

Citrate cycle (TCA cycle, Krebs cycle) (module M00009, complete in this genome)
Step 1: Acetyl-CoA + Oxaloacetate <=> Citrate. Citrate + CoA <=> Acetyl-CoA + H2O + Oxaloacetate (R00351, EC 2.3.3.1). Catalysed by citrate synthase: gltA1 (CAFEL_03130).
Step 2: Citrate <=> Isocitrate. Citrate <=> cis-Aconitate + H2O (R01325, EC 4.2.1.3). Catalysed by aconitate hydratase A / 2-methylisocitrate dehydratase: acn (CAFEL_05805). Then: Isocitrate <=> cis-Aconitate + H2O (R01900, EC 4.2.1.3). Catalysed by aconitate hydratase A / 2-methylisocitrate dehydratase: acn. Alternatively: Citrate <=> Isocitrate (R01324, EC 4.2.1.3). Catalysed by aconitate hydratase A / 2-methylisocitrate dehydratase: acn.
Step 3: Isocitrate <=> 2-Oxoglutarate. Isocitrate + NADP+ <=> Oxalosuccinate + NADPH + H+ (R01899, EC 1.1.1.42). Catalysed by isocitrate dehydrogenase: icd (CAFEL_02240). Then: Oxalosuccinate <=> 2-Oxoglutarate + CO2 (R00268, EC 1.1.1.42). Catalysed by isocitrate dehydrogenase: icd. Alternatively: Isocitrate + NADP+ <=> 2-Oxoglutarate + CO2 + NADPH + H+ (R00267, EC 1.1.1.42). Catalysed by isocitrate dehydrogenase: icd.
Step 4: 2-Oxoglutarate + Enzyme N6-(lipoyl)lysine => [Dihydrolipoyllysine-residue succinyltransferase] S-succinyldihydrolipoyllysine. 2-Oxoglutarate + Thiamin diphosphate <=> 3-Carboxy-1-hydroxypropyl-ThPP + CO2 (R00621, EC 1.2.4.2). Catalysed by multifunctional 2-oxoglutarate metabolism enzyme: odhA (CAFEL_04345). Then: 3-Carboxy-1-hydroxypropyl-ThPP + Enzyme N6-(lipoyl)lysine <=> [Dihydrolipoyllysine-residue succinyltransferase] S-succinyldihydrolipoyllysine + Thiamin diphosphate (R03316, EC 1.2.4.2). Catalysed by multifunctional 2-oxoglutarate metabolism enzyme: odhA. Alternatively: 2-Oxoglutarate + Enzyme N6-(lipoyl)lysine <=> [Dihydrolipoyllysine-residue succinyltransferase] S-succinyldihydrolipoyllysine + CO2 (R01700, EC 1.2.4.2). Catalysed by multifunctional 2-oxoglutarate metabolism enzyme: odhA.
Step 5: [Dihydrolipoyllysine-residue succinyltransferase] S-succinyldihydrolipoyllysine => Succinyl-CoA + Enzyme N6-(dihydrolipoyl)lysine. Succinyl-CoA + Enzyme N6-(dihydrolipoyl)lysine <=> CoA + [Dihydrolipoyllysine-residue succinyltransferase] S-succinyldihydrolipoyllysine (R02570, EC 2.3.1.61). Catalysed by multifunctional 2-oxoglutarate metabolism enzyme: odhA.
Step 6: Enzyme N6-(dihydrolipoyl)lysine <=> Enzyme N6-(lipoyl)lysine. Enzyme N6-(dihydrolipoyl)lysine + NAD+ <=> Enzyme N6-(lipoyl)lysine + NADH + H+ (R07618, EC 1.8.1.4). Catalysed by dihydrolipoyl dehydrogenase: lpd (CAFEL_00990).
Step 7: Succinyl-CoA <=> Succinate. Succinyl-CoA + Acetate <=> Acetyl-CoA + Succinate (R10343, EC 2.8.3.18). Catalysed by succinyl-CoA:acetate CoA-transferase: cat1 (CAFEL_09070).
Step 8: Succinate <=> Fumarate. Quinone + Succinate <=> Hydroquinone + Fumarate (R02164, EC 1.3.5.1). Catalysed by succinate dehydrogenase flavoprotein subunit: frdA (CAFEL_01005); succinate dehydrogenase iron-sulfur subunit: frdB (CAFEL_01010); succinate dehydrogenase cytochrome b subunit: CAFEL_01000.
Step 9: Fumarate <=> (S)-Malate. (S)-Malate <=> Fumarate + H2O (R01082, EC 4.2.1.2). Catalysed by fumarate hydratase, class II: fumC (CAFEL_03865).
Step 10: (S)-Malate <=> Oxaloacetate. (S)-Malate + NAD+ <=> Oxaloacetate + NADH + H+ (R00342, EC 1.1.1.37). Catalysed by malate dehydrogenase: mdh (CAFEL_08510). Alternatively: (S)-Malate + Quinone <=> Oxaloacetate + Hydroquinone (R00361, EC 1.1.5.4). Catalysed by malate dehydrogenase (quinone): mqo (CAFEL_06915).

Tetrahydrofolate biosynthesis, GTP => THF (module M00126, complete in this genome)
Step 1: GTP <=> Formamidopyrimidine nucleoside triphosphate. GTP + H2O <=> Formamidopyrimidine nucleoside triphosphate (R00428, EC 3.5.4.16). Catalysed by GTP cyclohydrolase IA: folE (CAFEL_09425).
Step 2: Formamidopyrimidine nucleoside triphosphate <=> 2,5-Diaminopyrimidine nucleoside triphosphate. Formamidopyrimidine nucleoside triphosphate + H2O <=> 2,5-Diaminopyrimidine nucleoside triphosphate + Formate (R05046, EC 3.5.4.16). Catalysed by GTP cyclohydrolase IA: folE.
Step 3: 2,5-Diaminopyrimidine nucleoside triphosphate <=> 2,5-Diamino-6-(5'-triphosphoryl-3',4'-trihydroxy-2'-oxopentyl)-amino-4-oxopyrimidine (R05048, EC 3.5.4.16). Catalysed by GTP cyclohydrolase IA: folE.
Step 4: 2,5-Diamino-6-(5'-triphosphoryl-3',4'-trihydroxy-2'-oxopentyl)-amino-4-oxopyrimidine <=> 7,8-Dihydroneopterin 3'-triphosphate. 7,8-Dihydroneopterin 3'-triphosphate + H2O <=> 2,5-Diamino-6-(5'-triphosphoryl-3',4'-trihydroxy-2'-oxopentyl)-amino-4-oxopyrimidine (R04639, EC 3.5.4.16). Catalysed by GTP cyclohydrolase IA: folE.
Step 5: 7,8-Dihydroneopterin 3'-triphosphate <=> Dihydroneopterin phosphate. Reaction R04638. No gene is listed for this step.
Step 6: Dihydroneopterin phosphate <=> 7,8-Dihydroneopterin. Reaction R04621. No gene is listed for this step.
* Alternative to steps 5-6: 7,8-Dihydroneopterin 3'-triphosphate <=> 7,8-Dihydroneopterin. 7,8-Dihydroneopterin 3'-triphosphate + 3 H2O <=> 7,8-Dihydroneopterin + 3 Orthophosphate (R04620, EC 3.1.3.1). Catalysed by alkaline phosphatase D: pld1 (CAFEL_00600), pld2 (CAFEL_04980).
Step 7: 7,8-Dihydroneopterin <=> 6-(Hydroxymethyl)-7,8-dihydropterin. 7,8-Dihydroneopterin <=> Glycolaldehyde + 6-(Hydroxymethyl)-7,8-dihydropterin (R03504, EC 4.1.2.25). Catalysed by 7,8-dihydroneopterin aldolase/epimerase/oxygenase: folB (CAFEL_09415).
Step 8: 6-(Hydroxymethyl)-7,8-dihydropterin <=> 6-Hydroxymethyl-7,8-dihydropterin diphosphate. ATP + 6-(Hydroxymethyl)-7,8-dihydropterin <=> AMP + 6-Hydroxymethyl-7,8-dihydropterin diphosphate (R03503, EC 2.7.6.3). Catalysed by 2-amino-4-hydroxy-6-hydroxymethyldihydropteridine diphosphokinase: folK (CAFEL_09410).
Step 9: From the product of step 7: 6-(Hydroxymethyl)-7,8-dihydropterin <=> Dihydropteroate. 6-(Hydroxymethyl)-7,8-dihydropterin + 4-Aminobenzoate <=> Dihydropteroate + H2O (R03066, EC 2.5.1.15). Catalysed by dihydropteroate synthase: folP2 (CAFEL_09420).
Step 10: From the product of step 8: 6-Hydroxymethyl-7,8-dihydropterin diphosphate <=> Dihydropteroate. 6-Hydroxymethyl-7,8-dihydropterin diphosphate + 4-Aminobenzoate <=> Diphosphate + Dihydropteroate (R03067, EC 2.5.1.15). Catalysed by dihydropteroate synthase: folP2.
Step 11: Dihydropteroate <=> Dihydrofolate. ATP + Dihydropteroate + L-Glutamate <=> ADP + Orthophosphate + Dihydrofolate (R02237, EC 6.3.2.12, 6.3.2.17). Catalysed by dihydrofolate synthase / folylpolyglutamate synthase: fgs (CAFEL_08500).
Step 12: Dihydrofolate <=> Tetrahydrofolate. Tetrahydrofolate + NAD+ <=> Dihydrofolate + NADH + H+ (R00936, EC 1.5.1.3). Catalysed by dihydrofolate reductase: folA (CAFEL_03185). Alternatively: Tetrahydrofolate + NADP+ <=> Dihydrofolate + NADPH + H+ (R00939, EC 1.5.1.3). Catalysed by dihydrofolate reductase: folA.

De novo purine biosynthesis, PRPP + glutamine => IMP (module M00048, complete in this genome)
Step 1: 5-Phospho-alpha-D-ribose 1-diphosphate + L-Glutamine <=> 5-Phosphoribosylamine. 5-Phosphoribosylamine + Diphosphate + L-Glutamate <=> L-Glutamine + 5-Phospho-alpha-D-ribose 1-diphosphate + H2O (R01072, EC 2.4.2.14). Catalysed by amidophosphoribosyltransferase: purF (CAFEL_09140).
Step 2: 5-Phosphoribosylamine <=> 5'-Phosphoribosylglycinamide. ATP + 5-Phosphoribosylamine + Glycine <=> ADP + Orthophosphate + 5'-Phosphoribosylglycinamide (R04144, EC 6.3.4.13). Catalysed by phosphoribosylamine---glycine ligase: purD (CAFEL_09220).
Step 3: 5'-Phosphoribosylglycinamide <=> 5'-Phosphoribosyl-N-formylglycinamide. 10-Formyltetrahydrofolate + 5'-Phosphoribosylglycinamide <=> Tetrahydrofolate + 5'-Phosphoribosyl-N-formylglycinamide (R04325, EC 2.1.2.2). Catalysed by phosphoribosylglycinamide formyltransferase 1: purN (CAFEL_03270). Alternatively: Formate + ATP + 5'-Phosphoribosylglycinamide <=> ADP + Orthophosphate + 5'-Phosphoribosyl-N-formylglycinamide (R06974, EC 6.3.1.21). Catalysed by phosphoribosylglycinamide formyltransferase 2: purT (CAFEL_09705).
Step 4: 5'-Phosphoribosyl-N-formylglycinamide <=> 2-(Formamido)-N1-(5'-phosphoribosyl)acetamidine. ATP + 5'-Phosphoribosyl-N-formylglycinamide + L-Glutamine + H2O <=> ADP + Orthophosphate + 2-(Formamido)-N1-(5'-phosphoribosyl)acetamidine + L-Glutamate (R04463, EC 6.3.5.3). Catalysed by phosphoribosylformylglycinamidine synthase subunit PurS: CAFEL_09165; phosphoribosylformylglycinamidine synthase subunit PurQ / glutaminase: purQ (CAFEL_09160); phosphoribosylformylglycinamidine synthase subunit PurL: purL (CAFEL_09155).
Step 5: 2-(Formamido)-N1-(5'-phosphoribosyl)acetamidine <=> Aminoimidazole ribotide. ATP + 2-(Formamido)-N1-(5'-phosphoribosyl)acetamidine <=> ADP + Orthophosphate + Aminoimidazole ribotide (R04208, EC 6.3.3.1). Catalysed by phosphoribosylformylglycinamidine cyclo-ligase: purM (CAFEL_09135).
Step 6: Aminoimidazole ribotide <=> 5-Carboxyamino-1-(5-phospho-D-ribosyl)imidazole. ATP + Aminoimidazole ribotide + HCO3- <=> ADP + Orthophosphate + 5-Carboxyamino-1-(5-phospho-D-ribosyl)imidazole (R07404, EC 6.3.4.18). Catalysed by 5-(carboxyamino)imidazole ribonucleotide synthase: purK (CAFEL_02445).
Step 7: 5-Carboxyamino-1-(5-phospho-D-ribosyl)imidazole <=> 1-(5-Phospho-D-ribosyl)-5-amino-4-imidazolecarboxylate (R07405, EC 5.4.99.18). Catalysed by 5-(carboxyamino)imidazole ribonucleotide mutase: purE (CAFEL_02450).
Step 8: 1-(5-Phospho-D-ribosyl)-5-amino-4-imidazolecarboxylate <=> 1-(5'-Phosphoribosyl)-5-amino-4-(N-succinocarboxamide)-imidazole. ATP + 1-(5-Phospho-D-ribosyl)-5-amino-4-imidazolecarboxylate + L-Aspartate <=> ADP + Orthophosphate + 1-(5'-Phosphoribosyl)-5-amino-4-(N-succinocarboxamide)-imidazole (R04591, EC 6.3.2.6). Catalysed by phosphoribosylaminoimidazole-succinocarboxamide synthase: purC (CAFEL_09205).
Step 9: 1-(5'-Phosphoribosyl)-5-amino-4-(N-succinocarboxamide)-imidazole <=> 1-(5'-Phosphoribosyl)-5-amino-4-imidazolecarboxamide. 1-(5'-Phosphoribosyl)-5-amino-4-(N-succinocarboxamide)-imidazole <=> Fumarate + 1-(5'-Phosphoribosyl)-5-amino-4-imidazolecarboxamide (R04559, EC 4.3.2.2). Catalysed by adenylosuccinate lyase: purB (CAFEL_09215).
Step 10: 1-(5'-Phosphoribosyl)-5-amino-4-imidazolecarboxamide <=> 1-(5'-Phosphoribosyl)-5-formamido-4-imidazolecarboxamide. 10-Formyltetrahydrofolate + 1-(5'-Phosphoribosyl)-5-amino-4-imidazolecarboxamide <=> Tetrahydrofolate + 1-(5'-Phosphoribosyl)-5-formamido-4-imidazolecarboxamide (R04560, EC 2.1.2.3). Catalysed by phosphoribosylaminoimidazolecarboxamide formyltransferase / IMP cyclohydrolase: purH (CAFEL_03275).
Step 11: 1-(5'-Phosphoribosyl)-5-formamido-4-imidazolecarboxamide <=> IMP. IMP + H2O <=> 1-(5'-Phosphoribosyl)-5-formamido-4-imidazolecarboxamide (R01127, EC 3.5.4.10). Catalysed by phosphoribosylaminoimidazolecarboxamide formyltransferase / IMP cyclohydrolase: purH.

Pentose phosphate pathway (Pentose phosphate cycle) (module M00004, complete in this genome)
Step 1: beta-D-Glucose 6-phosphate <=> D-Glucono-1,5-lactone 6-phosphate. beta-D-Glucose 6-phosphate + NADP+ <=> D-Glucono-1,5-lactone 6-phosphate + NADPH + H+ (R02736, EC 1.1.1.363, 1.1.1.49). Catalysed by glucose-6-phosphate 1-dehydrogenase: zwf (CAFEL_05940). Alternatively: beta-D-Glucose 6-phosphate + NAD+ <=> D-Glucono-1,5-lactone 6-phosphate + NADH + H+ (R10907, EC 1.1.1.363). Catalysed by glucose-6-phosphate 1-dehydrogenase: zwf.
Step 2: D-Glucono-1,5-lactone 6-phosphate <=> 6-Phospho-D-gluconate. D-Glucono-1,5-lactone 6-phosphate + H2O <=> 6-Phospho-D-gluconate (R02035, EC 3.1.1.31). Catalysed by 6-phosphogluconolactonase: pgl (CAFEL_05950).
Step 3: 6-Phospho-D-gluconate <=> D-Ribulose 5-phosphate. 6-Phospho-D-gluconate + NADP+ <=> D-Ribulose 5-phosphate + CO2 + NADPH + H+ (R01528, EC 1.1.1.44). Catalysed by 6-phosphogluconate dehydrogenase: gndA (CAFEL_05515). Alternatively: 6-Phospho-D-gluconate + NAD+ <=> D-Ribulose 5-phosphate + CO2 + NADH + H+ (R10221, EC 1.1.1.343). Catalysed by 6-phosphogluconate dehydrogenase: gndA.
Step 4: D-Ribulose 5-phosphate <=> D-Xylulose 5-phosphate (R01529, EC 5.1.3.1). Catalysed by ribulose-phosphate 3-epimerase: rpe (CAFEL_06020).
Step 5: From the product of step 3: D-Ribulose 5-phosphate <=> D-Ribose 5-phosphate. D-Ribose 5-phosphate <=> D-Ribulose 5-phosphate (R01056, EC 5.3.1.6). Catalysed by ribose 5-phosphate isomerase B: rpiB (CAFEL_08620).
Step 6: D-Ribose 5-phosphate + D-Xylulose 5-phosphate <=> Sedoheptulose 7-phosphate + D-Glyceraldehyde 3-phosphate. Sedoheptulose 7-phosphate + D-Glyceraldehyde 3-phosphate <=> D-Ribose 5-phosphate + D-Xylulose 5-phosphate (R01641, EC 2.2.1.1). Catalysed by transketolase: tkt (CAFEL_05930).
Step 7: Sedoheptulose 7-phosphate + D-Glyceraldehyde 3-phosphate <=> D-Erythrose 4-phosphate + D-Fructose 6-phosphate (R08575, EC 2.2.1.2). Catalysed by transaldolase: tal (CAFEL_05935).
Step 8: D-Erythrose 4-phosphate + D-Xylulose 5-phosphate <=> D-Fructose 6-phosphate + D-Glyceraldehyde 3-phosphate. D-Fructose 6-phosphate + D-Glyceraldehyde 3-phosphate <=> D-Erythrose 4-phosphate + D-Xylulose 5-phosphate (R01067, EC 2.2.1.1). Catalysed by transketolase: tkt.
Step 9: D-Fructose 6-phosphate <=> alpha-D-Glucose 6-phosphate. alpha-D-Glucose 6-phosphate <=> D-Fructose 6-phosphate (R13199, EC 5.3.1.9). Catalysed by glucose-6-phosphate isomerase: pgi (CAFEL_03235).
Step 10: alpha-D-Glucose 6-phosphate <=> beta-D-Glucose 6-phosphate (R02739, EC 5.3.1.9). Catalysed by glucose-6-phosphate isomerase: pgi.

Valine/isoleucine biosynthesis, pyruvate => valine / 2-oxobutanoate => isoleucine (module M00019, complete in this genome)
Step 1: Pyruvate <=> (S)-2-Acetolactate. (S)-2-Acetolactate + CO2 <=> 2 Pyruvate (R00226, EC 2.2.1.6). Catalysed by acetolactate synthase I/II/III large subunit: ilvB (CAFEL_04845); acetolactate synthase I/III small subunit: ilvH (CAFEL_04850).
Step 2: (S)-2-Acetolactate <=> 3-Hydroxy-3-methyl-2-oxobutanoic acid (R05071, EC 1.1.1.86). Catalysed by ketol-acid reductoisomerase: ilvC (CAFEL_04855).
Step 3: 3-Hydroxy-3-methyl-2-oxobutanoic acid => (R)-2,3-Dihydroxy-3-methylbutanoate. (R)-2,3-Dihydroxy-3-methylbutanoate + NADP+ <=> 3-Hydroxy-3-methyl-2-oxobutanoic acid + NADPH + H+ (R04440, EC 1.1.1.86). Catalysed by ketol-acid reductoisomerase: ilvC.
* Alternative to steps 2-3: (S)-2-Acetolactate => (R)-2,3-Dihydroxy-3-methylbutanoate. (R)-2,3-Dihydroxy-3-methylbutanoate + NADP+ <=> (S)-2-Acetolactate + NADPH + H+ (R04439, EC 1.1.1.86). Catalysed by ketol-acid reductoisomerase: ilvC.
Step 4: (R)-2,3-Dihydroxy-3-methylbutanoate <=> 3-Methyl-2-oxobutanoic acid. (R)-2,3-Dihydroxy-3-methylbutanoate <=> 3-Methyl-2-oxobutanoic acid + H2O (R04441, EC 4.2.1.9). Catalysed by dihydroxy-acid dehydratase: ilvD (CAFEL_04835).
Step 5: 3-Methyl-2-oxobutanoic acid <=> L-Valine. L-Valine + 2-Oxoglutarate <=> 3-Methyl-2-oxobutanoic acid + L-Glutamate (R01214, EC 2.6.1.42). Catalysed by branched-chain amino acid aminotransferase: ilvE (CAFEL_07590).
Step 6: New starting compound: 2-Oxobutanoate <=> (S)-2-Aceto-2-hydroxybutanoate. Pyruvate + 2-Oxobutanoate <=> (S)-2-Aceto-2-hydroxybutanoate + CO2 (R08648, EC 2.2.1.6). Catalysed by acetolactate synthase I/II/III large subunit: ilvB; acetolactate synthase I/III small subunit: ilvH.
Step 7: (S)-2-Aceto-2-hydroxybutanoate <=> (R)-3-Hydroxy-3-methyl-2-oxopentanoate (R05069, EC 1.1.1.86). Catalysed by ketol-acid reductoisomerase: ilvC.
Step 8: (R)-3-Hydroxy-3-methyl-2-oxopentanoate => (R)-2,3-Dihydroxy-3-methylpentanoate. (R)-2,3-Dihydroxy-3-methylpentanoate + NADP+ <=> (R)-3-Hydroxy-3-methyl-2-oxopentanoate + NADPH + H+ (R05068, EC 1.1.1.86). Catalysed by ketol-acid reductoisomerase: ilvC.
Step 9: (R)-2,3-Dihydroxy-3-methylpentanoate <=> (S)-3-Methyl-2-oxopentanoic acid. (R)-2,3-Dihydroxy-3-methylpentanoate <=> (S)-3-Methyl-2-oxopentanoic acid + H2O (R05070, EC 4.2.1.9). Catalysed by dihydroxy-acid dehydratase: ilvD.
Step 10: (S)-3-Methyl-2-oxopentanoic acid <=> L-Isoleucine. L-Isoleucine + 2-Oxoglutarate <=> (S)-3-Methyl-2-oxopentanoic acid + L-Glutamate (R02199, EC 2.6.1.42). Catalysed by branched-chain amino acid aminotransferase: ilvE.

Glycolysis (Embden-Meyerhof pathway), glucose => pyruvate (module M00001, complete in this genome)
Step 1: alpha-D-Glucose <=> alpha-D-Glucose 6-phosphate. ATP + alpha-D-Glucose <=> ADP + alpha-D-Glucose 6-phosphate (R01786, EC 2.7.1.2). Catalysed by glucokinase: glkA (CAFEL_07515). Alternatively: Polyphosphate + alpha-D-Glucose <=> Polyphosphate + alpha-D-Glucose 6-phosphate (R02189, EC 2.7.1.63). Catalysed by polyphosphate glucokinase: ppgK (CAFEL_06440).
Step 2: alpha-D-Glucose 6-phosphate <=> D-Fructose 6-phosphate. Reaction R13199 (pgi), as in step 9 of module M00004.
Step 3: D-Fructose 6-phosphate <=> D-Fructose 1,6-bisphosphate. ATP + D-Fructose 6-phosphate <=> ADP + D-Fructose 1,6-bisphosphate (R00756, EC 2.7.1.11). Catalysed by ATP-dependent phosphofructokinase / diphosphate-dependent phosphofructokinase: pfkA (CAFEL_04770).
Step 4: D-Fructose 1,6-bisphosphate <=> Glycerone phosphate + D-Glyceraldehyde 3-phosphate (R01068, EC 4.1.2.13). Catalysed by fructose-bisphosphate aldolase, class II: fba (CAFEL_09730).
Step 5: Glycerone phosphate <=> D-Glyceraldehyde 3-phosphate. D-Glyceraldehyde 3-phosphate <=> Glycerone phosphate (R01015, EC 5.3.1.1). Catalysed by triosephosphate isomerase (TIM): tpiA (CAFEL_05960).
Step 6: D-Glyceraldehyde 3-phosphate <=> 3-Phospho-D-glyceroyl phosphate. D-Glyceraldehyde 3-phosphate + Orthophosphate + NAD+ <=> 3-Phospho-D-glyceroyl phosphate + NADH + H+ (R01061, EC 1.2.1.12). Catalysed by glyceraldehyde 3-phosphate dehydrogenase (phosphorylating): gap1 (CAFEL_03540), gap2 (CAFEL_05970).
Step 7: 3-Phospho-D-glyceroyl phosphate <=> 3-Phospho-D-glycerate. ATP + 3-Phospho-D-glycerate <=> ADP + 3-Phospho-D-glyceroyl phosphate (R01512, EC 2.7.2.3). Catalysed by phosphoglycerate kinase: pgk (CAFEL_05965).
Step 8: 3-Phospho-D-glycerate <=> 2-Phospho-D-glycerate. 2-Phospho-D-glycerate <=> 3-Phospho-D-glycerate (R01518, EC 5.4.2.11). Catalysed by 2,3-bisphosphoglycerate-dependent phosphoglycerate mutase: gpmA (CAFEL_01090).
Step 9: 2-Phospho-D-glycerate <=> Phosphoenolpyruvate. 2-Phospho-D-glycerate <=> Phosphoenolpyruvate + H2O (R00658, EC 4.2.1.11). Catalysed by enolase 1/2/3: eno (CAFEL_08045).
Step 10: Phosphoenolpyruvate <=> Pyruvate. ATP + Pyruvate <=> ADP + Phosphoenolpyruvate (R00200, EC 2.7.1.40). Catalysed by pyruvate kinase: pyk (CAFEL_07190).

Lysine biosynthesis, succinyl-DAP pathway, aspartate => lysine (module M00016, complete in this genome)
Step 1: L-Aspartate <=> 4-Phospho-L-aspartate. ATP + L-Aspartate <=> ADP + 4-Phospho-L-aspartate (R00480, EC 2.7.2.4). Catalysed by aspartate kinase: lysC (CAFEL_00670).
Step 2: 4-Phospho-L-aspartate <=> L-Aspartate 4-semialdehyde. L-Aspartate 4-semialdehyde + Orthophosphate + NADP+ <=> 4-Phospho-L-aspartate + NADPH + H+ (R02291, EC 1.2.1.11). Catalysed by aspartate-semialdehyde dehydrogenase: asd (CAFEL_00675).
Step 3: L-Aspartate 4-semialdehyde <=> (2S,4S)-4-Hydroxy-2,3,4,5-tetrahydrodipicolinate. L-Aspartate 4-semialdehyde + Pyruvate <=> (2S,4S)-4-Hydroxy-2,3,4,5-tetrahydrodipicolinate + H2O (R10147, EC 4.3.3.7). Catalysed by 4-hydroxy-tetrahydrodipicolinate synthase: dapA (CAFEL_06735).
Step 4: (2S,4S)-4-Hydroxy-2,3,4,5-tetrahydrodipicolinate <=> 2,3,4,5-Tetrahydrodipicolinate. 2,3,4,5-Tetrahydrodipicolinate + NAD+ + H2O <=> (2S,4S)-4-Hydroxy-2,3,4,5-tetrahydrodipicolinate + NADH + H+ (R04198, EC 1.17.1.8). Catalysed by 4-hydroxy-tetrahydrodipicolinate reductase: dapB (CAFEL_06745). Alternatively: 2,3,4,5-Tetrahydrodipicolinate + NADP+ + H2O <=> (2S,4S)-4-Hydroxy-2,3,4,5-tetrahydrodipicolinate + NADPH + H+ (R04199, EC 1.17.1.8). Catalysed by 4-hydroxy-tetrahydrodipicolinate reductase: dapB.
Step 5: 2,3,4,5-Tetrahydrodipicolinate <=> N-Succinyl-2-L-amino-6-oxoheptanedioate. Succinyl-CoA + 2,3,4,5-Tetrahydrodipicolinate + H2O <=> CoA + N-Succinyl-2-L-amino-6-oxoheptanedioate (R04365, EC 2.3.1.117). Catalysed by 2,3,4,5-tetrahydropyridine-2,6-dicarboxylate N-succinyltransferase: dapD1 (CAFEL_04240), dapD2 (CAFEL_04255).
Step 6: N-Succinyl-2-L-amino-6-oxoheptanedioate <=> N-Succinyl-LL-2,6-diaminoheptanedioate. N-Succinyl-LL-2,6-diaminoheptanedioate + 2-Oxoglutarate <=> N-Succinyl-2-L-amino-6-oxoheptanedioate + L-Glutamate (R04475, EC 2.6.1.17). Catalysed by acetylornithine/N-succinyldiaminopimelate aminotransferase: argD (CAFEL_05260).
Step 7: N-Succinyl-LL-2,6-diaminoheptanedioate <=> LL-2,6-Diaminoheptanedioate. N-Succinyl-LL-2,6-diaminoheptanedioate + H2O <=> Succinate + LL-2,6-Diaminoheptanedioate (R02734, EC 3.5.1.18). Catalysed by succinyl-diaminopimelate desuccinylase: dapE2 (CAFEL_04260).
Step 8: LL-2,6-Diaminoheptanedioate <=> meso-2,6-Diaminoheptanedioate (R02735, EC 5.1.1.7). Catalysed by diaminopimelate epimerase: dapF (CAFEL_06600).
Step 9: meso-2,6-Diaminoheptanedioate <=> L-Lysine. meso-2,6-Diaminoheptanedioate <=> L-Lysine + CO2 (R00451, EC 4.1.1.20). Catalysed by diaminopimelate decarboxylase: lysA (CAFEL_04540).

Gluconeogenesis, oxaloacetate => fructose-6P (module M00003, complete in this genome)
Step 1: Oxaloacetate <=> Phosphoenolpyruvate. GTP + Oxaloacetate <=> GDP + Phosphoenolpyruvate + CO2 (R00431, EC 4.1.1.32). Catalysed by phosphoenolpyruvate carboxykinase (GTP): pckG (CAFEL_10095). Alternatively: ITP + Oxaloacetate <=> IDP + Phosphoenolpyruvate + CO2 (R00726, EC 4.1.1.32). Catalysed by phosphoenolpyruvate carboxykinase (GTP): pckG.
Step 2: Phosphoenolpyruvate <=> 2-Phospho-D-glycerate. Reaction R00658 (eno), as in step 9 of module M00001.
Step 3: 2-Phospho-D-glycerate <=> 3-Phospho-D-glycerate. Reaction R01518 (gpmA), as in step 8 of module M00001.
Step 4: 3-Phospho-D-glycerate <=> 3-Phospho-D-glyceroyl phosphate. Reaction R01512 (pgk), as in step 7 of module M00001.
Step 5: 3-Phospho-D-glyceroyl phosphate <=> D-Glyceraldehyde 3-phosphate. Reaction R01061 (gap1, gap2), as in step 6 of module M00001.
Step 6: D-Glyceraldehyde 3-phosphate <=> Glycerone phosphate. Reaction R01015 (tpiA), as in step 5 of module M00001.
Step 7: Glycerone phosphate + D-Glyceraldehyde 3-phosphate <=> D-Fructose 1,6-bisphosphate. Reaction R01068 (fba), as in step 4 of module M00001.
Step 8: D-Fructose 1,6-bisphosphate <=> D-Fructose 6-phosphate. D-Fructose 1,6-bisphosphate + H2O <=> D-Fructose 6-phosphate + Orthophosphate (R00762, EC 3.1.3.11). Catalysed by fructose-1,6-bisphosphatase II: glpX (CAFEL_03875).

Methionine biosynthesis, aspartate => homoserine => methionine (module M00017, complete in this genome)
Step 1: L-Aspartate <=> 4-Phospho-L-aspartate. Reaction R00480 (lysC), as in step 1 of module M00016.
Step 2: 4-Phospho-L-aspartate <=> L-Aspartate 4-semialdehyde. Reaction R02291 (asd), as in step 2 of module M00016.
Step 3: L-Aspartate 4-semialdehyde <=> L-Homoserine. L-Homoserine + NAD+ <=> L-Aspartate 4-semialdehyde + NADH + H+ (R01773, EC 1.1.1.3). Catalysed by homoserine dehydrogenase: hom (CAFEL_04545). Alternatively: L-Homoserine + NADP+ <=> L-Aspartate 4-semialdehyde + NADPH + H+ (R01775, EC 1.1.1.3). Catalysed by homoserine dehydrogenase: hom.
Step 4: L-Homoserine <=> O-Succinyl-L-homoserine. Succinyl-CoA + L-Homoserine <=> CoA + O-Succinyl-L-homoserine (R01777, EC 2.3.1.46). Catalysed by homoserine O-acetyltransferase/O-succinyltransferase: metX (CAFEL_02225).
Step 5: O-Succinyl-L-homoserine <=> L-Cystathionine. O-Succinyl-L-homoserine + L-Cysteine <=> L-Cystathionine + Succinate (R03260, EC 2.5.1.48). Catalysed by cystathionine gamma-synthase: metB (CAFEL_08635).
Step 6: From the product of step 3: L-Homoserine <=> O-Phospho-L-homoserine. ATP + L-Homoserine <=> ADP + O-Phospho-L-homoserine (R01771, EC 2.7.1.39). Catalysed by homoserine kinase: thrB (CAFEL_04550).
Step 7: O-Phospho-L-homoserine <=> L-Cystathionine. Reaction R13363. No gene is listed for this step.
Step 8: L-Cystathionine <=> L-Homocysteine. L-Cystathionine + H2O <=> L-Homocysteine + Ammonia + Pyruvate (R01286, EC 4.4.1.13). Catalysed by cysteine-S-conjugate beta-lyase: patB (CAFEL_08275).
Step 9: L-Homocysteine <=> L-Methionine. 5-Methyltetrahydropteroyltri-L-glutamate + L-Homocysteine <=> Tetrahydropteroyltri-L-glutamate + L-Methionine (R04405, EC 2.1.1.14). Catalysed by 5-methyltetrahydropteroyltriglutamate--homocysteine methyltransferase: metE (CAFEL_00140).

Heme biosynthesis, bacteria, glutamyl-tRNA => coproporphyrin III => heme (module M00926, complete in this genome)
Step 1: L-Glutamyl-tRNA(Glu) <=> (S)-4-Amino-5-oxopentanoate. L-Glutamyl-tRNA(Glu) + NADPH + H+ <=> (S)-4-Amino-5-oxopentanoate + tRNA(Glu) + NADP+ (R04109, EC 1.2.1.70). Catalysed by glutamyl-tRNA reductase: hemA (CAFEL_01145).
Step 2: (S)-4-Amino-5-oxopentanoate <=> 5-Aminolevulinate. 5-Aminolevulinate <=> (S)-4-Amino-5-oxopentanoate (R02272, EC 5.4.3.8). Catalysed by glutamate-1-semialdehyde 2,1-aminomutase: hemL (CAFEL_01210).
Step 3: 5-Aminolevulinate <=> Porphobilinogen. 2 5-Aminolevulinate <=> Porphobilinogen + 2 H2O (R00036, EC 4.2.1.24). Catalysed by porphobilinogen synthase: hemB (CAFEL_01160).
Step 4: Porphobilinogen <=> Hydroxymethylbilane. 4 Porphobilinogen + H2O <=> Hydroxymethylbilane + 4 Ammonia (R00084, EC 2.5.1.61). Catalysed by hydroxymethylbilane synthase: hemC (CAFEL_01150).
Step 5: Hydroxymethylbilane <=> Uroporphyrinogen III. Hydroxymethylbilane <=> Uroporphyrinogen III + H2O (R03165, EC 4.2.1.75). Catalysed by uroporphyrinogen III methyltransferase / synthase: nasF (CAFEL_01155).
Step 6: Uroporphyrinogen III <=> Coproporphyrinogen III. Uroporphyrinogen III <=> Coproporphyrinogen III + 4 CO2 (R03197, EC 4.1.1.37). Catalysed by uroporphyrinogen decarboxylase: hemE (CAFEL_01180).
Step 7: Coproporphyrinogen III <=> Coproporphyrin III. Coproporphyrinogen III + 3 Oxygen <=> Coproporphyrin III + 3 Hydrogen peroxide (R04178, EC 1.3.3.15). Catalysed by protoporphyrinogen/coproporphyrinogen III oxidase: hemY (CAFEL_01185).
Step 8: Coproporphyrin III <=> Fe-coproporphyrin III. Fe-coproporphyrin III + 2 H+ <=> Coproporphyrin III + Fe2+ (R11329, EC 4.99.1.9). Catalysed by protoporphyrin/coproporphyrin ferrochelatase: hemH (CAFEL_05790).
Step 9: Fe-coproporphyrin III <=> Heme. Fe-coproporphyrin III + 2 Hydrogen peroxide <=> Heme + 2 CO2 + 4 H2O (R11522, EC 1.3.98.5). Catalysed by hydrogen peroxide-dependent heme synthase: CAFEL_06395.

Deoxyribonucleotide biosynthesis, ADP/GDP/CDP/UDP => dATP/dGTP/dCTP/dUTP (module M00053, complete in this genome)
Step 1: ADP <=> dADP. dADP + Thioredoxin disulfide + H2O <=> Thioredoxin + ADP (R02017, EC 1.17.4.1). Catalysed by ribonucleoside-diphosphate reductase alpha chain: nrdE2 (CAFEL_08875); ribonucleoside-diphosphate reductase beta chain: nrdF2 (CAFEL_08865).
Step 2: dADP <=> dATP. ATP + dADP <=> ADP + dATP (R01137, EC 2.7.4.6). Catalysed by nucleoside-diphosphate kinase: ndk (CAFEL_08480).
Step 3: New starting compound: GDP <=> dGDP. dGDP + Thioredoxin disulfide + H2O <=> GDP + Thioredoxin (R02019, EC 1.17.4.1). Catalysed by ribonucleoside-diphosphate reductase alpha chain: nrdE2; ribonucleoside-diphosphate reductase beta chain: nrdF2.
Step 4: dGDP <=> dGTP. ATP + dGDP <=> ADP + dGTP (R01857, EC 2.7.4.6). Catalysed by nucleoside-diphosphate kinase: ndk.
Step 5: New starting compound: CDP <=> dCDP. dCDP + Thioredoxin disulfide + H2O <=> Thioredoxin + CDP (R02024, EC 1.17.4.1). Catalysed by ribonucleoside-diphosphate reductase alpha chain: nrdE2; ribonucleoside-diphosphate reductase beta chain: nrdF2.
Step 6: dCDP <=> dCTP. ATP + dCDP <=> ADP + dCTP (R02326, EC 2.7.4.6). Catalysed by nucleoside-diphosphate kinase: ndk.
Step 7: New starting compound: UDP <=> dUDP. dUDP + Thioredoxin disulfide + H2O <=> Thioredoxin + UDP (R02018, EC 1.17.4.1). Catalysed by ribonucleoside-diphosphate reductase alpha chain: nrdE2; ribonucleoside-diphosphate reductase beta chain: nrdF2.
Step 8: dUDP <=> dUTP. ATP + dUDP <=> ADP + dUTP (R02331, EC 2.7.4.6). Catalysed by nucleoside-diphosphate kinase: ndk.

Pyrimidine deoxyribonucleotide biosynthesis, UDP => dTTP (module M00938, complete in this genome)
Step 1: UDP <=> dUDP. Reaction R02018 (nrdE2, nrdF2), as in step 7 of module M00053.
Step 2: dUDP <=> dUTP. Reaction R02331 (ndk), as in step 8 of module M00053.
Step 3: dUTP <=> dUMP. dUTP + H2O <=> dUMP + Diphosphate (R02100, EC 3.6.1.23). Catalysed by dUTP diphosphatase: dut (CAFEL_06425).
Step 4: dUMP <=> dTMP. dUMP + 5,10-Methylenetetrahydrofolate <=> Dihydrofolate + dTMP (R02101, EC 2.1.1.45). Catalysed by thymidylate synthase: thyA (CAFEL_03190). Alternatively: 5,10-Methylenetetrahydrofolate + dUMP + NADPH + H+ <=> Tetrahydrofolate + dTMP + NADP+ (R06613, EC 2.1.1.148). Catalysed by thymidylate synthase (FAD): thyX (CAFEL_06740).
Step 5: dTMP <=> dTDP. ATP + dTMP <=> ADP + dTDP (R02094, EC 2.7.4.9). Catalysed by dTMP kinase: tmk (CAFEL_02530).
Step 6: dTDP <=> dTTP. ATP + dTDP <=> ADP + dTTP (R02093, EC 2.7.4.6). Catalysed by nucleoside-diphosphate kinase: ndk.

UDP-MurNAc biosynthesis, Fru-6P => UDP-MurNAc (module M00995, complete in this genome)
Step 1: D-Fructose 6-phosphate <=> D-Glucosamine 6-phosphate. L-Glutamine + D-Fructose 6-phosphate <=> L-Glutamate + D-Glucosamine 6-phosphate (R00768, EC 2.6.1.16). Catalysed by glutamine---fructose-6-phosphate transaminase (isomerizing): glmS (CAFEL_01730).
Step 2: D-Glucosamine 6-phosphate <=> alpha-D-Glucosamine 1-phosphate. alpha-D-Glucosamine 1-phosphate <=> D-Glucosamine 6-phosphate (R02060, EC 5.4.2.10). Catalysed by phosphoglucosamine mutase: glmM (CAFEL_01950).
Step 3: alpha-D-Glucosamine 1-phosphate <=> N-Acetyl-alpha-D-glucosamine 1-phosphate. Acetyl-CoA + alpha-D-Glucosamine 1-phosphate <=> CoA + N-Acetyl-alpha-D-glucosamine 1-phosphate (R05332, EC 2.3.1.157). Catalysed by bifunctional UDP-N-acetylglucosamine pyrophosphorylase / glucosamine-1-phosphate N-acetyltransferase: glmU (CAFEL_03700).
Step 4: N-Acetyl-alpha-D-glucosamine 1-phosphate <=> UDP-N-acetyl-alpha-D-glucosamine. UTP + N-Acetyl-alpha-D-glucosamine 1-phosphate <=> Diphosphate + UDP-N-acetyl-alpha-D-glucosamine (R00416, EC 2.7.7.23). Catalysed by bifunctional UDP-N-acetylglucosamine pyrophosphorylase / glucosamine-1-phosphate N-acetyltransferase: glmU.
Step 5: UDP-N-acetyl-alpha-D-glucosamine <=> UDP-N-acetyl-3-(1-carboxyvinyl)-D-glucosamine. Phosphoenolpyruvate + UDP-N-acetyl-alpha-D-glucosamine <=> UDP-N-acetyl-3-(1-carboxyvinyl)-D-glucosamine + Orthophosphate (R00660, EC 2.5.1.7). Catalysed by UDP-N-acetylglucosamine 1-carboxyvinyltransferase: murA (CAFEL_09010).
Step 6: UDP-N-acetyl-3-(1-carboxyvinyl)-D-glucosamine <=> UDP-N-acetylmuramate. UDP-N-acetylmuramate + NAD+ <=> UDP-N-acetyl-3-(1-carboxyvinyl)-D-glucosamine + NADH + H+ (R03191, EC 1.3.1.98). Catalysed by UDP-N-acetylmuramate dehydrogenase: murB (CAFEL_01050). Alternatively: UDP-N-acetylmuramate + NADP+ <=> UDP-N-acetyl-3-(1-carboxyvinyl)-D-glucosamine + NADPH + H+ (R03192, EC 1.3.1.98). Catalysed by UDP-N-acetylmuramate dehydrogenase: murB.

Tryptophan biosynthesis, chorismate => tryptophan (module M00023, complete in this genome)
Step 1: Chorismate <=> Anthranilate. Chorismate + Ammonia <=> Anthranilate + Pyruvate + H2O (R00985, EC 4.1.3.27). Catalysed by anthranilate synthase component I: trpE (CAFEL_11015); anthranilate synthase component II: phnB (CAFEL_11020). Alternatively: Chorismate + L-Glutamine <=> Anthranilate + Pyruvate + L-Glutamate (R00986, EC 4.1.3.27). Catalysed by anthranilate synthase component I: trpE; anthranilate synthase component II: phnB.
Step 2: Anthranilate <=> N-(5-Phospho-D-ribosyl)anthranilate. N-(5-Phospho-D-ribosyl)anthranilate + Diphosphate <=> Anthranilate + 5-Phospho-alpha-D-ribose 1-diphosphate (R01073, EC 2.4.2.18). Catalysed by anthranilate phosphoribosyltransferase: trpD (CAFEL_11025).
Step 3: N-(5-Phospho-D-ribosyl)anthranilate <=> 1-(2-Carboxyphenylamino)-1-deoxy-D-ribulose 5-phosphate (R03509, EC 5.3.1.24). Catalysed by indole-3-glycerol phosphate synthase / phosphoribosylanthranilate isomerase: trpC2 (CAFEL_11030).
Step 4: 1-(2-Carboxyphenylamino)-1-deoxy-D-ribulose 5-phosphate <=> Indoleglycerol phosphate. 1-(2-Carboxyphenylamino)-1-deoxy-D-ribulose 5-phosphate <=> Indoleglycerol phosphate + CO2 + H2O (R03508, EC 4.1.1.48). Catalysed by indole-3-glycerol phosphate synthase: trpC1 (CAFEL_07200); indole-3-glycerol phosphate synthase / phosphoribosylanthranilate isomerase: trpC2.
Step 5: Indoleglycerol phosphate <=> L-Tryptophan. L-Serine + Indoleglycerol phosphate <=> L-Tryptophan + D-Glyceraldehyde 3-phosphate + H2O (R02722, EC 4.2.1.20). Catalysed by tryptophan synthase alpha chain: trpA (CAFEL_11040); tryptophan synthase beta chain: trpB (CAFEL_11035).

Mycolic acid biosynthesis, meromycolic acid + alpha-carboxyacyl-CoA + trehalose => TMM => TDM/mAGP/GMM (module M00887, complete in this genome)
Step 1: Very-long-chain acyl-CoA <=> Very-long-chain alpha-carboxyacyl-CoA. ATP + Very-long-chain acyl-CoA + HCO3- <=> ADP + Orthophosphate + Very-long-chain alpha-carboxyacyl-CoA (R13256, EC 6.4.1.-). Catalysed by acetyl-CoA/propionyl-CoA/long-chain acyl-CoA carboxylase, biotin carboxylase, biotin carboxyl carrier protein: accA1 (CAFEL_02365), accC2 (CAFEL_03495); long-chain acyl-CoA carboxylase carboxyl transferase subunit: accD2 (CAFEL_10140); propionyl-CoA/long-chain acyl-CoA carboxylase carboxyl transferase subunit: accD1 (CAFEL_02415); acyl-CoA carboxylase epsilon subunit: CAFEL_02410.
Step 2: New starting compound: Meromycolic acid <=> Meromycoloyl-[acp Pks13]. ATP + Meromycolic acid + Acyl-carrier protein <=> AMP + Diphosphate + Meromycoloyl-[acp Pks13] (R13274, EC 6.2.1.-). Catalysed by fatty acyl-AMP ligase FadD32: CAFEL_10150.
Step 3: Meromycoloyl-[acp Pks13] + Very-long-chain alpha-carboxyacyl-CoA + alpha,alpha-Trehalose <=> Trehalose mycolic-beta-ketoester. Meromycoloyl-[acp] + Very-long-chain alpha-carboxyacyl-CoA + alpha,alpha-Trehalose <=> Trehalose mycolic-beta-ketoester + CoA + CO2 + Acyl-carrier protein (R13275). Catalysed by polyketide synthase 13: ppsA (CAFEL_10145).
Step 4: Trehalose mycolic-beta-ketoester <=> Trehalose monomycolate. Trehalose monomycolate + NADP+ <=> Trehalose mycolic-beta-ketoester + NADPH + H+ (R13276). Catalysed by mycolic acid reductase: fabG2 (CAFEL_08705).
Step 5: Trehalose monomycolate <=> Trehalose dimycolate. 2 Trehalose monomycolate <=> alpha,alpha-Trehalose + Trehalose dimycolate (R13277, EC 2.3.1.122). Catalysed by diacylglycerol O-acyltransferase / trehalose O-mycolyltransferase / mycolyltransferase Ag85: fbpC1 (CAFEL_04930), fbpC3 (CAFEL_10170).
Step 6: From the product of step 4: Trehalose monomycolate <=> mAGP. Trehalose monomycolate + AGP <=> alpha,alpha-Trehalose + mAGP (R13278, EC 2.3.1.-). Catalysed by diacylglycerol O-acyltransferase / trehalose O-mycolyltransferase / mycolyltransferase Ag85: fbpC1, fbpC3.
